1496.3131.PATRIC.KEGGprot.bhi (csbl/cdifficile_diet_interactions): Starch and sucrose metabolism
Organism: an organism or community that the file does not name
16 reactions and 36 genes.
The model file names no subsystems; reactions are grouped by the subsystem or pathway that their identifiers have in BiGG, VMH, KEGG or MetaCyc, so a group may be only a fragment of its pathway.
The model names genes by KEGG entries, such as noa:BKM31_32915. These are probably homologs, not this organism's own genes.

1. D-Glucoside glucohydrolase (rxn06403_c), EC 3.2.1.21
   D-Glucoside + H2O <-> ROH + D-Glucose  (cytosol)
   Genes: noa:BKM31_32915 or now:GBF35_11770

2. Cellobiose Glucohydrolase (rxn33580_c), EC 3.2.1.21
   CELB + H2O <-> 2 beta-D-Glucose  (cytosol)
   Genes: noa:BKM31_32915 or now:GBF35_11770

3. 1,4-alpha-D-Glucan:orthophosphate alpha-D-glucosyltransferase (rxn31426_c), EC 2.4.1.1
   Amylose + Glucose-1-phosphate <-> Starch + Phosphate  (cytosol)
   Genes: cdc:CD196_0835 or theu:HPC62_18380

4. R06088 (rxn28256_c), EC 3.2.1.20, 3.2.1.26, 3.2.1.48
   H2O + Sucrose <-> FRUCTOSE + ALPHA-D-GLUCOSE  (cytosol)
   Genes: cdc:CD196_0424 or bcoh:BC6307_05690 or bif:N288_07385

5. Alpha,Alpha-Trehalose:Orthophosphate Beta-D-Glucosyltransferase (rxn15360_c), EC 2.4.1.64
   beta-D-Glucose 1-phosphate + ALPHA-D-GLUCOSE -> Phosphate + TRHL  (cytosol)
   Genes: cdc:CD196_2926

6. rxn11965 (rxn11965_c), EC 2.7.1.69
   TRHL + Protein N-pros-phosphohistidine <-> Trehalose 6-phosphate + Protein histidine  (cytosol)
   Genes: cdc:CD196_2894 or cdc:CD196_2815 or cdc:CD196_2845 or cpas:Clopa_0496 or cpat:CLPA_c03700 or cdc:CD196_2357

7. Alpha,Alpha-Trehalose-6-Phosphate Phosphoglucohydrolase (rxn15073_c), EC 3.2.1.122
   H2O + Trehalose 6-phosphate <-> ALPHA-D-GLUCOSE + 6-O-phosphonato-alpha-D-glucopyranose  (cytosol)
   Genes: cdc:CD196_2883 or cdf:CD630_08640 or cdc:CD196_2847 or cdc:CD196_2354 or pdc:CDIF630_01494 or elp:P12B_c3817

8. maltose glucohydrolase (rxn32595_c), EC 3.2.1.20
   H2O + Maltose <-> 2 ALPHA-D-GLUCOSE  (cytosol)
   Genes: cdc:CD196_0424 or bif:N288_07385

9. Maltose:phosphate 1-beta-D-glucosyltransferase (rxn15222_c), EC 2.4.1.8
   beta-D-Glucose 1-phosphate + ALPHA-D-GLUCOSE -> Phosphate + Maltose  (cytosol)
   Genes: cdc:CD196_2051

10. Protein-N(pai)-phosphohistidine:sugar N(pai)-phosphotransferase (rxn15449_c), EC 2.7.1.69
   Maltose + Protein N-pros-phosphohistidine <-> maltose-6-phosphate + Protein histidine  (cytosol)
   Genes: cdc:CD196_2894 or cdc:CD196_2815 or cdc:CD196_1199 or cdf:CD630_30300 or cdf:CD630_25100 or cdc:CD196_2848 or cdc:CD196_2845 or cdc:CD196_2357

11. Maltose-6'-phosphate 6-phosphoglucohydrolase (rxn15075_c), EC 3.2.1.122
   H2O + maltose-6-phosphate <-> ALPHA-D-GLUCOSE + 6-O-phosphonato-alpha-D-glucopyranose  (cytosol)
   Genes: cdf:CD630_08640 or cdc:CD196_2847 or cdc:CD196_2354 or pdc:CDIF630_01494 or elp:P12B_c3817

12. R06212 (rxn15604_c), EC 2.7.1.69
   Sucrose + Protein N-pros-phosphohistidine <-> 6-Phosphosucrose + Protein histidine  (cytosol)
   Genes: ljh:LJP_1694c or cdc:CD196_0425 or rum:CK1_30570 or wjo:FOL01_1160

13. Beta-Fructofuranosidase (rxn30018_c), EC 3.2.1.26
   H2O + 6-Phosphosucrose <-> D-glucose-6-phosphate + D-Fructose  (cytosol)
   Genes: bcoh:BC6307_05690

14. Hexokinase (rxn38344_c), EC 2.7.1.1, 2.7.1.4
   ATP + FRUCTOSE <-> ADP + H+ + 6-O-phosphonato-beta-D-fructofuranose  (cytosol)
   Genes: cdc:CD196_1726

15. beta-D-Glucose 1-phosphate 1,6-phosphomutase (rxn01967_c), EC 5.4.2.6
   beta-D-Glucose 1-phosphate <-> beta-D-Glucose 6-phosphate  (cytosol)
   Genes: cbe:Cbei_1772 or cdf:CD630_31280 or cdc:CD196_2925 or cdf:CD630_21890

16. Adenosine Diphosphate Glucose Pyrophosphorylase (rxn19776_c), EC 2.7.7.27
   ATP + Glucose-1-phosphate -> ADPglucose + PPi  (cytosol)
   Genes: cdc:CD196_0833 or cdc:CD196_0832

Genes: cdc:CD196_2894, cdc:CD196_2815, cdc:CD196_2845, cpas:Clopa_0496, cpat:CLPA_c03700, cdc:CD196_2357, cdc:CD196_1199, cdf:CD630_30300, cdf:CD630_25100, cdc:CD196_2848, noa:BKM31_32915, now:GBF35_11770, cdc:CD196_2926, cdc:CD196_0835, theu:HPC62_18380, cdc:CD196_0424, bif:N288_07385, bcoh:BC6307_05690, cdc:CD196_2051, ljh:LJP_1694c, cdc:CD196_0425, rum:CK1_30570, wjo:FOL01_1160, cdc:CD196_2883, cdf:CD630_08640, cdc:CD196_2847, cdc:CD196_2354, pdc:CDIF630_01494, elp:P12B_c3817, cbe:Cbei_1772, cdf:CD630_31280, cdc:CD196_2925, cdf:CD630_21890, cdc:CD196_0833, cdc:CD196_0832, cdc:CD196_1726